Urea cycle in Streptococcus agalactiae FSL S3 170
Subsystem of AGORA2 Streptococcus agalactiae FSL S3 170, a genome-scale metabolic model of Streptococcus agalactiae FSL S3 170, version 2.01. It holds 5 reactions and 5 genes.

- L-Glutamate 5-semialdehyde -> 1-Pyrroline-5-carboxylate + H2O + H+ in the cytosol. L-Glutamate 5-Semialdehyde Dehydratase (Spontaneous), no gene assigned.
- L-arginine + Glycine <-> guanidinoacetic acid + Ornithine in the cytosol. Glycine Amidinotransferase, Cytosolic (EC 2.1.4.1), encoded by SAG0034_RS21310 or SAG0034_RS20755 or fsa.
- Carbamoyl phosphate + Ornithine <-> L-citrulline + H+ + phosphate in the cytosol. ornithine carbamoyltransferase (EC 2.1.3.3), encoded by SAG0034_RS21850 or WP_000195396.1.
- H+ + Ornithine -> CO2 + Putrescine in the cytosol. Ornithine Decarboxylase (EC 4.1.1.17), no gene assigned.
- S-Adenosylmethioninamine + Putrescine -> 5-Methylthioadenosine + H+ + Spermidine in the cytosol. Spermidine Synthase (EC 2.5.1.16), no gene assigned.